One subsystem of Lactobacillus plantarum strain T10 (Tjmoutinho/Lactobacillus), a genome-scale metabolic model of Lactiplantibacillus plantarum: 16 reactions and 13 genes.
The model file names no subsystems; reactions are grouped by the subsystem or pathway that their identifiers have in BiGG, VMH, KEGG or MetaCyc, so a group may be only a fragment of its pathway.

1. ATP:shikimate 3-phosphotransferase, EC 2.7.1.71
   ATP + Shikimate <=> ADP + H+ + 3-phosphoshikimate  (cytosol)
   Genes: 1590_._327_._peg_._1372

2. Phosphoenolpyruvate:3-phosphoshikimate 5-O-(1-carboxyvinyl)-transferase, EC 2.5.1.19
   Phosphoenolpyruvate + 3-phosphoshikimate => Phosphate + 5-O--1-Carboxyvinyl-3-phosphoshikimate  (cytosol)

3. 5-O-(1-Carboxyvinyl)-3-phosphoshikimate phosphate-lyase (chorismate-forming), EC 4.2.3.5
   5-O--1-Carboxyvinyl-3-phosphoshikimate => Phosphate + Chorismate  (cytosol)
   Genes: 1590_._327_._peg_._1376

4. Chorismate pyruvate-lyase (amino-accepting), EC 4.1.3.27
   L-Glutamine + Chorismate => Pyruvate + L-Glutamate + H+ + Anthranilate  (cytosol)
   Genes: 1590_._327_._peg_._246

5. N-(5-Phospho-D-ribosyl)anthranilate:pyrophosphate phosphoribosyl-transferase, EC 2.4.2.18
   Anthranilate + PRPP => PPi + H+ + N-5-phosphoribosyl-anthranilate  (cytosol)
   Genes: 1590_._327_._peg_._244

6. N-(5-Phospho-beta-D-ribosyl)anthranilate ketol-isomerase, EC 5.3.1.24
   N-5-phosphoribosyl-anthranilate <=> 1-(2-carboxyphenylamino)-1-deoxyribulose 5-phosphate  (cytosol)
   Genes: 1590_._327_._peg_._242

7. 1-(2-Carboxyphenylamino)-1-deoxy-D-ribulose-5-phosphate carboxy-lyase(cyclizing), EC 4.1.1.48
   H+ + 1-(2-carboxyphenylamino)-1-deoxyribulose 5-phosphate => H2O + CO2 + Indoleglycerol phosphate  (cytosol)
   Genes: 1590_._327_._peg_._243

8. (1S,2R)-1-C-(indol-3-yl)glycerol 3-phosphate D-glyceraldehyde-3-phosphate-lyase, EC 4.1.2.8, 4.2.1.20
   Indoleglycerol phosphate <=> Glyceraldehyde3-phosphate + indol  (cytosol)
   Genes: 1590_._327_._peg_._240 and 1590_._327_._peg_._241

9. L-serine hydro-lyase (adding indole; L-tryptophan-forming), EC 4.2.1.122, 4.2.1.20
   L-Serine + indol => H2O + L-Tryptophan  (cytosol)
   Genes: 1590_._327_._peg_._240 and 1590_._327_._peg_._241

10. chorismate pyruvate-lyase (amino-accepting; anthranilate-forming), EC 4.1.3.27
   NH3 + Chorismate => H2O + Pyruvate + H+ + Anthranilate  (cytosol)
   Genes: 1590_._327_._peg_._246

11. Prephenate:NAD+ oxidoreductase(decarboxylating), EC 1.3.1.12
   NAD + Prephenate => NADH + CO2 + p-hydroxyphenylpyruvate  (cytosol)
   Genes: 1590_._327_._peg_._1373

12. Prephenate:NADP+ oxidoreductase(decarboxylating), EC 1.3.1.13
   NADP + Prephenate => NADPH + CO2 + p-hydroxyphenylpyruvate  (cytosol)
   Genes: 1590_._327_._peg_._1373

13. Shikimate:NADP+ 3-oxidoreductase, EC 1.1.1.25, 1.1.1.282
   NADP + Shikimate <=> NADPH + H+ + 3-Dehydroshikimate  (cytosol)
   Genes: 1590_._327_._peg_._692

14. Phosphoenolpyruvate:D-erythrose-4-phosphate C-(1-carboxyvinyl)transferase (phosphate hydrolysing, 2-carboxy-2-oxoethyl-forming), EC 2.5.1.54, 4.1.2.15
   H2O + Phosphoenolpyruvate + D-Erythrose4-phosphate => Phosphate + DAHP  (cytosol)
   Genes: 1590_._327_._peg_._438

15. 2-Dehydro-3-deoxy-D-arabino-heptonate 7-phosphate phosphate-lyase (cyclyzing), EC 4.2.3.4
   DAHP => Phosphate + 5-Dehydroquinate  (cytosol)
   Genes: 1590_._327_._peg_._439

16. 3-Dehydroquinate hydro-lyase, EC 4.2.1.10
   5-Dehydroquinate => H2O + 3-Dehydroshikimate  (cytosol)
   Genes: 1590_._327_._peg_._694

Genes: 1590_._327_._peg_._240, 1590_._327_._peg_._241, 1590_._327_._peg_._1372, 1590_._327_._peg_._1373, 1590_._327_._peg_._439, 1590_._327_._peg_._246, 1590_._327_._peg_._692, 1590_._327_._peg_._1376, 1590_._327_._peg_._242, 1590_._327_._peg_._244, 1590_._327_._peg_._694, 1590_._327_._peg_._438, 1590_._327_._peg_._243

Subsystem: Phenylalanine, tyrosine and tryptophan biosynthesis